Inorganic Ion Transport and Metabolism in an organism or community that the file does not name
Subsystem of GCF_902374605.1 (pascalaldo/bigg_models_data), a genome-scale metabolic model of an organism or community that the file does not name. It holds 26 reactions and 19 genes.
The model file names no subsystems; reactions are grouped by the subsystem or pathway that their identifiers have in BiGG, VMH, KEGG or MetaCyc, so a group may be only a fragment of its pathway.

1. Calcium / sodium antiporter (1:1) (CAt6pp)
   Calcium [cytosol] + Sodium [periplasm] ⇌ Calcium [periplasm] + Sodium [cytosol]
   Genes: CLOINNGCF_902374605_11120

2. Cadmium (+2) transport in via permease (no H+) (CD2tpp)
   Cadmium [periplasm] → Cadmium [cytosol]
   Genes: CLOINNGCF_902374605_19865

3. Iron (II) transport via ABC system (periplasm) (FE2abcpp)
   ATP [cytosol] + Fe2+ [periplasm] + H2O [cytosol] → ADP [cytosol] + Fe2+ [cytosol] + H+ [cytosol] + Phosphate [cytosol]
   Genes: CLOINNGCF_902374605_14215 or CLOINNGCF_902374605_21995

4. Iron (+2) transport in via permease (no H+) (FE2tpp)
   Fe2+ [periplasm] → Fe2+ [cytosol]
   Genes: CLOINNGCF_902374605_19865

5. Ferroxidase (FEROpp), EC 1.16.3.1
   4 Fe2+ + 4 H+ + O2 → 4 Iron (Fe3+) + 2 H2O  (periplasm)

6. Iron (III) transport via ABC system (periplasm to cytoplasm) (FE3abcpp), EC 3.6.3.30
   ATP [cytosol] + Iron (Fe3+) [periplasm] + H2O [cytosol] → ADP [cytosol] + Iron (Fe3+) [cytosol] + H+ [cytosol] + Phosphate [cytosol]
   Genes: CLOINNGCF_902374605_19330

7. Hydrogen sulfide oxidation (H2SO)
   Hydrogen sulfide + 2 O2 → 2 H+ + Sulfate  (cytosol)
   Genes: none (spontaneous)

8. Potassium ABC transporter (periplasm) (Kabcpp), EC 3.6.3.10, 3.6.3.12
   ATP [cytosol] + H2O [cytosol] + Potassium [periplasm] → ADP [cytosol] + H+ [cytosol] + Potassium [cytosol] + Phosphate [cytosol]
   Genes: CLOINNGCF_902374605_22390 or CLOINNGCF_902374605_22435 or (CLOINNGCF_902374605_22385 and CLOINNGCF_902374605_22390)

9. Magnesium (Mg+2) ABC transporter (ubtake, periplasm) (MG2uabcpp), EC 3.6.3.2
   ATP [cytosol] + H2O [cytosol] + Magnesium [periplasm] → ADP [cytosol] + H+ [cytosol] + Magnesium [cytosol] + Phosphate [cytosol]
   Genes: CLOINNGCF_902374605_18850

10. Manganese transport in via permease (no H+) (MN2tpp)
   Manganese [periplasm] → Manganese [cytosol]
   Genes: CLOINNGCF_902374605_19865

11. Manganese Mn2 transport via ABC system periplasm (MNabc_1), EC 3.6.3.35
   ATP [cytosol] + H2O [cytosol] + Manganese [periplasm] → ADP [cytosol] + H+ [cytosol] + Manganese [cytosol] + Phosphate [cytosol]
   Genes: CLOINNGCF_902374605_18395

12. Ammonia reversible transport (periplasm) (NH4tpp)
   Ammonium [periplasm] ⇌ Ammonium [cytosol]
   Genes: none (spontaneous)

13. O2 transport via diffusion (periplasm) (O2tpp)
   O2 [periplasm] ⇌ O2 [cytosol]
   Genes: none (spontaneous)

14. Phosphate transport via ABC system (uptake, periplasm) (PIuabcpp), EC 3.6.3.27
   ATP [cytosol] + H2O [cytosol] + Phosphate [periplasm] → ADP [cytosol] + H+ [cytosol] + 2 Phosphate [cytosol]
   Genes: CLOINNGCF_902374605_23455

15. Selenatenate transport via ABC system (periplasm) (SELabcpp)
   ATP [cytosol] + H2O [cytosol] + Selenate [periplasm] → ADP [cytosol] + H+ [cytosol] + Phosphate [cytosol] + Selenate [cytosol]
   Genes: CLOINNGCF_902374605_06740 or CLOINNGCF_902374605_12310 or CLOINNGCF_902374605_16005

16. Selenate reductase (SELR)
   Menaquinol 8 + Selenate → H2O + Menaquinone 8 + Selenite  (cytosol)
   Genes: CLOINNGCF_902374605_15070

17. Selenate transport via proton symport (periplasm) (SELtpp)
   2 H+ [periplasm] + Selenate [periplasm] → 2 H+ [cytosol] + Selenate [cytosol]
   Genes: CLOINNGCF_902374605_16005

18. Cobalt (Co+2) ABC transporter (periplasm) (COBALT2abcpp)
   ATP [cytosol] + Co2+ [cytosol] + H2O [cytosol] → ADP [cytosol] + Co2+ [periplasm] + H+ [cytosol] + Phosphate [cytosol]
   Genes: CLOINNGCF_902374605_13365

19. Cobalt transport in via permease (no H+) (COBALT2tpp)
   Co2+ [periplasm] → Co2+ [cytosol]
   Genes: CLOINNGCF_902374605_19865

20. Cobalt II transport via ABC system periplasm I (Cobalt2abcppI)
   ATP [cytosol] + Co2+ [periplasm] + H2O [cytosol] → ADP [cytosol] + Co2+ [cytosol] + H+ [cytosol] + Phosphate [cytosol]
   Genes: CLOINNGCF_902374605_13365

21. Copper (Cu+2) ABC transporter (periplasm) (CU2abcpp), EC 3.6.3.4
   ATP [cytosol] + Copper [cytosol] + H2O [cytosol] → ADP [cytosol] + Copper [periplasm] + H+ [cytosol] + Phosphate [cytosol]
   Genes: CLOINNGCF_902374605_10050

22. Copper transport in via permease (no H+) (CU2tpp)
   Copper [periplasm] → Copper [cytosol]
   Genes: CLOINNGCF_902374605_19865

23. Zinc (Zn+2) ABC transporter, efflux (periplasm) (ZN2abcpp), EC 3.6.3.5
   ATP [cytosol] + H2O [cytosol] + Zinc [cytosol] → ADP [cytosol] + H+ [cytosol] + Phosphate [cytosol] + Zinc [periplasm]
   Genes: CLOINNGCF_902374605_20665

24. Zinc transport in via permease (no H+) (ZN2tpp)
   Zinc [periplasm] → Zinc [cytosol]
   Genes: CLOINNGCF_902374605_19865

25. Zinc (Zn+2) transport via ABC system (periplasm) (ZNabcpp), EC 3.6.3.5
   ATP [cytosol] + H2O [cytosol] + Zinc [periplasm] → ADP [cytosol] + H+ [cytosol] + Phosphate [cytosol] + Zinc [cytosol]
   Genes: CLOINNGCF_902374605_18395 or CLOINNGCF_902374605_20015

Boundary reactions, extracellular space, both ways: Selenite.